One subsystem of Path2Models BMID000000141405, a genome-scale metabolic model of Acinetobacter baumannii (strain AYE): 5 reactions and 9 genes.
The model assigns no subsystems; reactions are grouped by the KEGG pathway of their KEGG reaction, so a group may be only a fragment of its pathway. Arrows are two-way because the pipeline did not curate directions.

- D-xylulose 5-phosphate(2-) <-> D-ribulose 5-phosphate(2-) in the intracellular. D-Ribulose-5-phosphate 3-epimerase (EC 5.1.3.1), encoded by ABAYE3114 or MetaCyc_GJXF_3004_MONOMER.
- H(+) + diphosphate(3-) + UDP-D-glucose(2-) <-> H(+) + UTP (3-) + alpha-D-glucose 1-phosphate(2-) in the intracellular. UTP:alpha-D-glucose-1-phosphate uridylyltransferase (EC 2.7.7.9), encoded by ABAYE3803 or MetaCyc_GJXF_3667_MONOMER.
- H2O + UDP-D-glucose(2-) + 2 NAD(+) <-> 3 H(+) + 2 NADH(2-) + UDP-alpha-D-glucuronate(3-) in the intracellular. UDP-glucose:NAD+ 6-oxidoreductase (EC 1.1.1.22), encoded by ABAYE3802 or MetaCyc_GJXF_3666_MONOMER.
- H(+) + L-arabinopyranose + NADPH <-> NADP(+) + L-arabinitol in the intracellular. L-Arabitol:NADP+ 1-oxidoreductase (EC 1.1.1.21), encoded by MetaCyc_GJXF_41_MONOMER.
- H2O + NADP(+) + 2,5-dioxopentanoate <-> 2 H(+) + 2-oxoglutarate + NADPH in the intracellular. 2,5-dioxopentanoate:NADP+ 5-oxidoreductase (EC 1.2.1.-, 1.2.1.26, 1.2.1.3), encoded by ABAYE1460 or ABAYE2333.

Subsystem: Pentose and glucuronate interconversions